Sterol Biosynthesis in Lactobacillus acidophilus
Subsystem of Lactobacillus acidophilus (jmcamza/biotech-strains-gems), a genome-scale metabolic model of Lactobacillus acidophilus. It holds 6 reactions and 3 genes.
The model file names no subsystems; reactions are grouped by the subsystem or pathway that their identifiers have in BiGG, VMH, KEGG or MetaCyc, so a group may be only a fragment of its pathway.

reaction | equation | compartment | EC | gene rule | PMID
MEVK1: Mevalonate kinase  atp | ATP + R Mevalonate → ADP + H+ + R 5 Phosphomevalonate | cytosol | 2.7.1.36 | mvk [WP_003547572_1] | -
PMEVK: Phosphomevalonate kinase | ATP + R 5 Phosphomevalonate → ADP + R 5 Diphosphomevalonate | cytosol | 2.7.4.2 | SO785_RS02930 [WP_011254368_1] | -
DPMVD: Diphosphomevalonate decarboxylase | ATP + R 5 Diphosphomevalonate → ADP + CO2 + Isopentenyl diphosphate + Phosphate | cytosol | 4.1.1.33 | mvaD [WP_003547574_1] | -
MEVK2: Mevalonate kinase  ctp | CTP + R Mevalonate → CDP + H+ + R 5 Phosphomevalonate | cytosol | 2.7.1.36 | mvk [WP_003547572_1] | -
MEVK3: Mevalonate kinase  gtp | GTP + R Mevalonate → GDP + H+ + R 5 Phosphomevalonate | cytosol | 2.7.1.36 | mvk [WP_003547572_1] | -
MEVK4: Mevalonate kinase  utp | UTP + R Mevalonate → H+ + UDP + R 5 Phosphomevalonate | cytosol | 2.7.1.36 | mvk [WP_003547572_1] | -

Genes: mvaD, mvk, SO785_RS02930